Starch and sucrose metabolism in Staphylococcus aureus subsp. aureus N315
Subsystem of Staphylococcus_aureus_subsp._aureus_N315_GCF_000009645.1 (wupeng1998/PEAR), a genome-scale metabolic model of Staphylococcus aureus subsp. aureus N315. It holds 4 reactions and 6 genes.
The model file names no subsystems; reactions are grouped by the subsystem or pathway that their identifiers have in BiGG, VMH, KEGG or MetaCyc, so a group may be only a fragment of its pathway.

1. protein-Npi-phospho-L-histidine:sugar phosphotransferase (R00811)
   Protein N(pi)-phospho-L-histidine + Sucrose -> Protein histidine, Protein L-histidine, [Protein]-L-histidine + Sucrose 6-phosphate  (cytosol)
   Genes: WP_001108116.1 or WP_001108116.1 or WP_000159750.1

2. X (R02780)
   Protein N(pi)-phospho-L-histidine + Trehalose -> Protein histidine, Protein L-histidine, [Protein]-L-histidine + Alpha,alpha'-Trehalose 6-phosphate  (cytosol)
   Genes: WP_000279361.1

3. protein-N(pi)-phosphohistidine:maltose 6'-phosphotransferase (R04111)
   Maltose + Protein N(pi)-phospho-L-histidine -> Protein histidine, Protein L-histidine, [Protein]-L-histidine + Maltose 6'-phosphate  (cytosol)
   Genes: WP_000991504.1 or WP_000991504.1 or WP_000838205.1

4. Beta-glucosidase (BGLA), EC 3.2.1.21, 3.2.1.74
   Cellobiose + H2O -> 2 D-Glucose  (cytosol)
   Genes: WP_000164003.1